# Nitrogen cycle - Thermus thermophilus JL-18
KEGG pathway ttl01310
Organism: Thermus thermophilus JL-18 (Prokaryotes > Bacteria > Deinococcota > Thermus)
Projected from a reference pathway through KEGG orthologs, so not all of it need apply to this organism.
Class: Pathway map

[Denitrification, nitrate => nitrogen (module M00529, partly present)]
1. Nitrate => Nitrite. Nitrite + Acceptor + H2O <=> Nitrate + Reduced acceptor (R00798, EC 1.7.99.-). Catalysed by nitrate reductase / nitrite oxidoreductase, alpha subunit: TtJL18_2323; nitrate reductase / nitrite oxidoreductase, beta subunit: TtJL18_2324; nitrate reductase gamma subunit: TtJL18_2326.
2. Nitrite => Nitric oxide. Nitric oxide + H2O + Ferricytochrome c <=> Nitrite + Ferrocytochrome c + H+ (R00783, EC 1.7.2.1). Catalysed by nitrite reductase (NO-forming) / hydroxylamine reductase: TtJL18_2300. Alternatively: Nitric oxide + H2O + Oxidized azurin <=> Nitrite + Reduced azurin + H+ (R00785, EC 1.7.2.1). Catalysed by nitrite reductase (NO-forming) / hydroxylamine reductase: TtJL18_2300.
3. Nitric oxide => Nitrous oxide. 2 Nitric oxide + 2 Ferrocytochrome c + 2 H+ <=> Nitrous oxide + 2 Ferricytochrome c + H2O (R00294, EC 1.7.2.5). Catalysed by nitric oxide reductase subunit C: TtJL18_2297; nitric oxide reductase subunit B: TtJL18_2298.
4. Nitrous oxide => Nitrogen. Reaction R02804. No gene is listed for this step.

[Further reactions]
- Nitrate => Nitrite. Nitrate + Hydroquinone <=> Nitrite + Quinone + H2O (R09497, EC 1.7.5.1). Catalysed by nitrate reductase / nitrite oxidoreductase, alpha subunit: TtJL18_2323; nitrate reductase / nitrite oxidoreductase, beta subunit: TtJL18_2324; nitrate reductase gamma subunit: TtJL18_2326.
